One subsystem of AGORA 1.03 Bifidobacterium coryneforme DSM 20216, a genome-scale metabolic model of Bifidobacterium coryneforme DSM 20216: 150 reactions and 65 genes.

1. 1,2 diacylglycerol transport (extracellular to cytoplasm, n-C18:0)
   1,2-Diacyl-sn-glycerol (dioctadecanoyl, n-C18:0) [extracellular space] -> 1,2-Diacyl-sn-glycerol (dioctadecanoyl, n-C18:0) [cytosol]

2. meso-2,6-Diaminoheptanedioate transport via proton symport, reversible
   meso-2,6-Diaminoheptanedioate [extracellular space] + proton [extracellular space] <-> meso-2,6-Diaminoheptanedioate [cytosol] + proton [cytosol]

3. 2-Demethylmenaquinone 8 uptake via ABC transporter
   2-Demethylmenaquinone 8 [extracellular space] + ATP [cytosol] + Water [cytosol] -> 2-Demethylmenaquinone 8 [cytosol] + ADP [cytosol] + proton [cytosol] + hydrogenphosphate [cytosol]

4. 2-Oxobutanoate transport via proton symport, reversible
   2-Oxobutanoate [extracellular space] + proton [extracellular space] <-> 2-Oxobutanoate [cytosol] + proton [cytosol]

5. L-Dopa transport in via proton symport
   L-dopa [extracellular space] + proton [extracellular space] -> L-dopa [cytosol] + proton [cytosol]

6. L-Dopa transport in via proton symport
   5-hydroxy-L-tryptophan [extracellular space] + proton [extracellular space] -> 5-hydroxy-L-tryptophan [cytosol] + proton [cytosol]

7. Acetaldehyde Reversible Transport
   acetaldehyde [extracellular space] <-> acetaldehyde [cytosol]

8. Acetate Reversible Transport via Proton Symport
   acetate [extracellular space] + proton [extracellular space] <-> acetate [cytosol] + proton [cytosol]

9. adenine transport in via proton symport, reversible
   Adenine [extracellular space] + proton [extracellular space] <-> Adenine [cytosol] + proton [cytosol]

10. Adenosine Transport Cnt3
   Adenosine [extracellular space] + proton [extracellular space] <-> Adenosine [cytosol] + proton [cytosol]

11. L-alanyl-L-aspartate transport via ABC system
   L-alanyl-L-aspartate [extracellular space] + ATP [cytosol] + Water [cytosol] -> ADP [cytosol] + L-alanyl-L-aspartate [cytosol] + proton [cytosol] + hydrogenphosphate [cytosol]
   Genes: g.244860.CDS.1330 or (g.244860.CDS.384 or g.244860.CDS.1128 or g.244860.CDS.225) or g.244860.CDS.1199

12. L-alanyl-L-glutamine transport via ABC system
   L-alanyl-L-glutamine [extracellular space] + ATP [cytosol] + Water [cytosol] -> ADP [cytosol] + L-alanyl-L-glutamine [cytosol] + proton [cytosol] + hydrogenphosphate [cytosol]
   Genes: g.244860.CDS.1330 or (g.244860.CDS.225 or g.244860.CDS.1128 or g.244860.CDS.384) or g.244860.CDS.1199

13. L-alanyl-L-glutamate transport via ABC system
   L-alanyl-L-glutamate [extracellular space] + ATP [cytosol] + Water [cytosol] -> ADP [cytosol] + L-alanyl-L-glutamate [cytosol] + proton [cytosol] + hydrogenphosphate [cytosol]
   Genes: g.244860.CDS.1330 or (g.244860.CDS.225 or g.244860.CDS.1128 or g.244860.CDS.384) or g.244860.CDS.1199

14. L-alanylglycine transport via ABC system
   L-alanylglycine [extracellular space] + ATP [cytosol] + Water [cytosol] -> ADP [cytosol] + L-alanylglycine [cytosol] + proton [cytosol] + hydrogenphosphate [cytosol]
   Genes: g.244860.CDS.1330 or (g.244860.CDS.1128 or g.244860.CDS.384 or g.244860.CDS.225) or g.244860.CDS.1199

15. L-alanyl-L-histidine transport via ABC system
   L-alanyl-L-histidine [extracellular space] + ATP [cytosol] + Water [cytosol] -> ADP [cytosol] + L-alanyl-L-histidine [cytosol] + proton [cytosol] + hydrogenphosphate [cytosol]
   Genes: g.244860.CDS.1330 or (g.244860.CDS.1128 or g.244860.CDS.384 or g.244860.CDS.225) or g.244860.CDS.1199

16. L-alanyl-L-leucine transport via ABC system
   L-alanyl-L-leucine [extracellular space] + ATP [cytosol] + Water [cytosol] -> ADP [cytosol] + L-alanyl-L-leucine [cytosol] + proton [cytosol] + hydrogenphosphate [cytosol]
   Genes: g.244860.CDS.1330 or (g.244860.CDS.225 or g.244860.CDS.1128 or g.244860.CDS.384) or g.244860.CDS.1199

17. L-alanyl-L-threonine transport via ABC system
   L-alanyl-L-threonine [extracellular space] + ATP [cytosol] + Water [cytosol] -> ADP [cytosol] + L-alanyl-L-threonine [cytosol] + proton [cytosol] + hydrogenphosphate [cytosol]
   Genes: g.244860.CDS.1330 or (g.244860.CDS.225 or g.244860.CDS.384 or g.244860.CDS.1128) or g.244860.CDS.1199

18. L-Alanine Reversible Transport via Proton Symport
   L-alanine [extracellular space] + proton [extracellular space] <-> L-alanine [cytosol] + proton [cytosol]

19. Allatoin transport in via proton symport
   Allantoin [extracellular space] + proton [extracellular space] <-> Allantoin [cytosol] + proton [cytosol]
   Genes: g.244860.CDS.389

20. L-arabinose transport via ABC system, EC 3.6.3.17
   L-arabinose [extracellular space] + ATP [cytosol] + Water [cytosol] -> ADP [cytosol] + L-arabinose [cytosol] + proton [cytosol] + hydrogenphosphate [cytosol]
   Genes: ((g.244860.CDS.442 or g.244860.CDS.222 or g.244860.CDS.980 or g.244860.CDS.1404 or g.244860.CDS.84 or g.244860.CDS.983) and (g.244860.CDS.211 or g.244860.CDS.843 or g.244860.CDS.844 or g.244860.CDS.52 or g.244860.CDS.1260 or g.244860.CDS.373 or g.244860.CDS.701) and (g.244860.CDS.366 or g.244860.CDS.992 or g.244860.CDS.1046 or g.244860.CDS.657)) or g.244860.CDS.224 or g.244860.CDS.362 or g.244860.CDS.458

21. L arginine transport in via proton symport
   L-argininium(1+) [extracellular space] + proton [extracellular space] -> L-argininium(1+) [cytosol] + proton [cytosol]

22. Y+Lat2 Utilized Transport
   L-argininium(1+) [extracellular space] + Ornithine [cytosol] <-> L-argininium(1+) [cytosol] + Ornithine [extracellular space]
   Genes: g.244860.CDS.365

23. ornithine transport via ABC system, EC 3.6.3.21
   ATP [cytosol] + Water [cytosol] + Ornithine [extracellular space] -> ADP [cytosol] + proton [cytosol] + Ornithine [cytosol] + hydrogenphosphate [cytosol]
   Genes: g.244860.CDS.1248

24. L-asparagine reversible transport via proton symport
   L-asparagine [extracellular space] + proton [extracellular space] <-> L-asparagine [cytosol] + proton [cytosol]

25. L-aspartate reversible transport via proton symport
   L-aspartate(1-) [extracellular space] + proton [extracellular space] <-> L-aspartate(1-) [cytosol] + proton [cytosol]

26. Calcium transport via proton antiport, irreversible
   calcium(2+) [extracellular space] + proton [cytosol] -> calcium(2+) [cytosol] + proton [extracellular space]
   Genes: unknown gene

27. cadmium transport out via ABC system, EC 3.6.3.3, 3.6.3.46
   ATP [cytosol] + Cadmium [cytosol] + Water [cytosol] -> ADP [cytosol] + Cadmium [extracellular space] + proton [cytosol] + hydrogenphosphate [cytosol]
   Genes: g.244860.CDS.215 or g.244860.CDS.391 or g.244860.CDS.1236

28. cadmium transport out via antiport, reversible
   Cadmium [cytosol] + proton [extracellular space] + potassium [extracellular space] <-> Cadmium [extracellular space] + proton [cytosol] + potassium [cytosol]
   Genes: g.244860.CDS.918

29. Zinc transport out via antiport
   proton [extracellular space] + potassium [extracellular space] + Zinc [cytosol] <-> proton [cytosol] + potassium [cytosol] + Zinc [extracellular space]
   Genes: g.244860.CDS.918

30. zinc transport via ABC system, EC 3.6.3.5
   ATP [cytosol] + Water [cytosol] + Zinc [extracellular space] -> ADP [cytosol] + proton [cytosol] + hydrogenphosphate [cytosol] + Zinc [cytosol]
   Genes: g.244860.CDS.827 and g.244860.CDS.451 and g.244860.CDS.733

31. Cellobiose transport via ATP transporter
   ATP [cytosol] + cellobiose [extracellular space] + Water [cytosol] -> ADP [cytosol] + cellobiose [cytosol] + proton [cytosol] + hydrogenphosphate [cytosol]

32. L-cysteinylglycine transport via ABC system
   ATP [cytosol] + L-cysteinylglycine [extracellular space] + Water [cytosol] -> ADP [cytosol] + L-cysteinylglycine [cytosol] + proton [cytosol] + hydrogenphosphate [cytosol]
   Genes: g.244860.CDS.1330 or (g.244860.CDS.384 or g.244860.CDS.1128 or g.244860.CDS.225) or g.244860.CDS.1199

33. CO2 Transporter via Diffusion
   carbon dioxide [extracellular space] <-> carbon dioxide [cytosol]
   Genes: unknown gene

34. cobalt transport in/out via permease (no H+)
   Co2+ [cytosol] <-> Co2+ [extracellular space]
   Genes: g.244860.CDS.920

35. cytosine transport in via proton symport
   cytosine [extracellular space] + proton [extracellular space] -> cytosine [cytosol] + proton [cytosol]
   Genes: g.244860.CDS.389

36. L-cysteine reversible transport via proton symport
   L-cysteine [extracellular space] + proton [extracellular space] <-> L-cysteine [cytosol] + proton [cytosol]

37. Cytidine Transport in via Proton Symport, Reversible
   Cytidine [extracellular space] + proton [extracellular space] <-> Cytidine [cytosol] + proton [cytosol]

38. diacetyl transport out via proton antiport
   Diacetyl [cytosol] + proton [extracellular space] -> Diacetyl [extracellular space] + proton [cytosol]

39. deoxyadenosine transport in via proton symport reversible
   2-deoxyadenosine [extracellular space] + proton [extracellular space] <-> 2-deoxyadenosine [cytosol] + proton [cytosol]

40. Fatty acid (dodecanoate) transport via facilitated irreversible diffusion
   laurate [extracellular space] <-> laurate [cytosol]

41. Dextrin uptake via ABC transporter
   ATP [cytosol] + Dextrin [extracellular space] + Water [cytosol] -> ADP [cytosol] + Dextrin [cytosol] + proton [cytosol] + hydrogenphosphate [cytosol]

42. Deoxyguanosine transport via proton symport reversible
   Deoxyguanosine [extracellular space] + proton [extracellular space] <-> Deoxyguanosine [cytosol] + proton [cytosol]

43. Dopamine transport out via proton symport
   dopaminium(1+) [cytosol] + proton [cytosol] -> dopaminium(1+) [extracellular space] + proton [extracellular space]

44. Ethanol Reversible Transport
   ethanol [extracellular space] <-> ethanol [cytosol]

45. iron (II) transport via ABC system
   ATP [cytosol] + Fe2+ [extracellular space] + Water [cytosol] -> ADP [cytosol] + Fe2+ [cytosol] + proton [cytosol] + hydrogenphosphate [cytosol]

46. Fe2 NAD oxidoreductase
   2 Fe2+ + proton + Nicotinamide adenine dinucleotide <-> 2 Fe3+ + Nicotinamide adenine dinucleotide - reduced  (cytosol)
   Genes: g.244860.CDS.912

47. iron (III) transport via ABC system, EC 3.6.3.30
   ATP [cytosol] + Fe3+ [extracellular space] + Water [cytosol] -> ADP [cytosol] + Fe3+ [cytosol] + proton [cytosol] + hydrogenphosphate [cytosol]
   Genes: unknown gene

48. Folate transport via proton simport
   Folate [extracellular space] + proton [extracellular space] <-> Folate [cytosol] + proton [cytosol]
   Genes: unknown gene

49. formate transport in via proton symport
   Formate [extracellular space] + proton [extracellular space] <-> Formate [cytosol] + proton [cytosol]

50. D-fructose transport in via proton symport reversible
   D-Fructose [extracellular space] + proton [extracellular space] <-> D-Fructose [cytosol] + proton [cytosol]

51. D-galactose transport via ABC system, EC 3.6.3.17
   ATP [cytosol] + D-Galactose [extracellular space] + Water [cytosol] -> ADP [cytosol] + D-Galactose [cytosol] + proton [cytosol] + hydrogenphosphate [cytosol]

52. glucosamine transport (proton symport)
   D-Glucosamine [extracellular space] + proton [extracellular space] <-> D-Glucosamine [cytosol] + proton [cytosol]

53. Glycoaldehydye reversible transport
   glycolaldehyde [extracellular space] <-> glycolaldehyde [cytosol]

54. D-gluconate transport via proton symport, reversible
   D-gluconate [extracellular space] + proton [extracellular space] <-> D-gluconate [cytosol] + proton [cytosol]

55. D-glucose transport via ABC system, EC 3.6.3.17
   ATP [cytosol] + D-glucose [extracellular space] + Water [cytosol] -> ADP [cytosol] + D-glucose [cytosol] + proton [cytosol] + hydrogenphosphate [cytosol]
   Genes: (g.244860.CDS.84 or g.244860.CDS.1404 or g.244860.CDS.980 or g.244860.CDS.983 or g.244860.CDS.442 or g.244860.CDS.222) and (g.244860.CDS.657 or g.244860.CDS.1046 or g.244860.CDS.992 or g.244860.CDS.366) and (g.244860.CDS.843 or g.244860.CDS.211 or g.244860.CDS.844 or g.244860.CDS.52 or g.244860.CDS.1260 or g.244860.CDS.701 or g.244860.CDS.373)

56. L-glutamine transport via ABC system, EC 3.6.3.21
   ATP [cytosol] + L-glutamine [extracellular space] + Water [cytosol] -> ADP [cytosol] + L-glutamine [cytosol] + proton [cytosol] + hydrogenphosphate [cytosol]
   Genes: unknown genes and g.244860.CDS.255

57. L-glutamine reversible transport via proton symport
   L-glutamine [extracellular space] + proton [extracellular space] <-> L-glutamine [cytosol] + proton [cytosol]

58. L-glutamate transport via proton symport, reversible
   L-glutamate(1-) [extracellular space] + proton [extracellular space] <-> L-glutamate(1-) [cytosol] + proton [cytosol]
   Genes: g.244860.CDS.117

59. Glycyl-L-asparagine transport via ABC system
   ATP [cytosol] + Glycyl-L-asparagine [extracellular space] + Water [cytosol] -> ADP [cytosol] + Glycyl-L-asparagine [cytosol] + proton [cytosol] + hydrogenphosphate [cytosol]
   Genes: g.244860.CDS.1330 or (g.244860.CDS.225 or g.244860.CDS.1128 or g.244860.CDS.384) or g.244860.CDS.1199

60. Glycyl-L-aspartate transport via ABC system
   ATP [cytosol] + Glycyl-L-aspartate [extracellular space] + Water [cytosol] -> ADP [cytosol] + Glycyl-L-aspartate [cytosol] + proton [cytosol] + hydrogenphosphate [cytosol]
   Genes: g.244860.CDS.1330 or (g.244860.CDS.225 or g.244860.CDS.1128 or g.244860.CDS.384) or g.244860.CDS.1199

61. Gly-Cys ABC transporter
   ATP [cytosol] + Gly-Cys [extracellular space] + Water [cytosol] -> ADP [cytosol] + Gly-Cys [cytosol] + proton [cytosol] + hydrogenphosphate [cytosol]
   Genes: g.244860.CDS.1330 or (g.244860.CDS.225 or g.244860.CDS.384 or g.244860.CDS.1128) or g.244860.CDS.1199

62. Glycerol Transport via Channel
   Glycerol [cytosol] <-> Glycerol [extracellular space]
   Genes: g.244860.CDS.730

63. Glycyl-L-glutamine transport via ABC system
   ATP [cytosol] + Glycyl-L-glutamine [extracellular space] + Water [cytosol] -> ADP [cytosol] + Glycyl-L-glutamine [cytosol] + proton [cytosol] + hydrogenphosphate [cytosol]
   Genes: g.244860.CDS.1330 or (g.244860.CDS.225 or g.244860.CDS.1128 or g.244860.CDS.384) or g.244860.CDS.1199

64. Glycyl-L-glutamate transport via ABC system
   ATP [cytosol] + Glycyl-L-glutamate [extracellular space] + Water [cytosol] -> ADP [cytosol] + Glycyl-L-glutamate [cytosol] + proton [cytosol] + hydrogenphosphate [cytosol]
   Genes: g.244860.CDS.1330 or (g.244860.CDS.225 or g.244860.CDS.1128 or g.244860.CDS.384) or g.244860.CDS.1199

65. Transport of Glycylleucine by the Apical Pept1 Amino Acid Transporters
   Glycylleucine [extracellular space] + proton [extracellular space] -> Glycylleucine [cytosol] + proton [cytosol]
   Genes: g.244860.CDS.1330 or (g.244860.CDS.1128 or g.244860.CDS.384 or g.244860.CDS.225) or g.244860.CDS.1199

66. Glycyl-L-methionine transport via ABC system
   ATP [cytosol] + Glycyl-L-methionine [extracellular space] + Water [cytosol] -> ADP [cytosol] + Glycyl-L-methionine [cytosol] + proton [cytosol] + hydrogenphosphate [cytosol]
   Genes: g.244860.CDS.1330 or (g.244860.CDS.225 or g.244860.CDS.384 or g.244860.CDS.1128) or g.244860.CDS.1199

67. Glycyl-L-phenylalanine transport via ABC system
   ATP [cytosol] + Glycylphenylalanine [extracellular space] + Water [cytosol] -> ADP [cytosol] + Glycylphenylalanine [cytosol] + proton [cytosol] + hydrogenphosphate [cytosol]
   Genes: g.244860.CDS.1330 or (g.244860.CDS.384 or g.244860.CDS.1128 or g.244860.CDS.225) or g.244860.CDS.1199

68. Glycyl-L-proline transport via ABC system
   ATP [cytosol] + Glycylproline [extracellular space] + Water [cytosol] -> ADP [cytosol] + Glycylproline [cytosol] + proton [cytosol] + hydrogenphosphate [cytosol]
   Genes: g.244860.CDS.1330 or (g.244860.CDS.225 or g.244860.CDS.1128 or g.244860.CDS.384) or g.244860.CDS.1199

69. Glycyl-L-tyrosine transport via ABC system
   ATP [cytosol] + Glycyl-L-tyrosine [extracellular space] + Water [cytosol] -> ADP [cytosol] + Glycyl-L-tyrosine [cytosol] + proton [cytosol] + hydrogenphosphate [cytosol]
   Genes: g.244860.CDS.1330 or (g.244860.CDS.225 or g.244860.CDS.1128 or g.244860.CDS.384) or g.244860.CDS.1199

70. Glycine Reversible Transport via Proton Symport
   Glycine [extracellular space] + proton [extracellular space] <-> Glycine [cytosol] + proton [cytosol]

71. Transport of Guanine
   Guanine [extracellular space] <-> Guanine [cytosol]

72. guanine transport in via proton symport
   Guanine [extracellular space] + proton [extracellular space] -> Guanine [cytosol] + proton [cytosol]

73. H2O Transport via Diffusion
   Water [extracellular space] <-> Water [cytosol]
   Genes: unknown gene

74. Heme transport via ABC system, EC 3.6.3.41
   ATP [cytosol] + Water [cytosol] + Protoheme [extracellular space] -> ADP [cytosol] + proton [cytosol] + Protoheme [cytosol] + hydrogenphosphate [cytosol]
   Genes: unknown gene

75. Mercury (Hg+2) ABC transporter
   ATP [cytosol] + Water [cytosol] + Hg2+ [cytosol] -> ADP [cytosol] + proton [cytosol] + Hg2+ [extracellular space] + hydrogenphosphate [cytosol]
   Genes: g.244860.CDS.1236 or g.244860.CDS.391 or g.244860.CDS.215

76. Histamine transport out via proton symport
   proton [cytosol] + histamium [cytosol] -> proton [extracellular space] + histamium [extracellular space]

77. L-histidine reversible transport via proton symport
   proton [extracellular space] + L-histidine [extracellular space] <-> proton [cytosol] + L-histidine [cytosol]

78. Hypoxanthine transport irreversible
   Hypoxanthine [extracellular space] -> Hypoxanthine [cytosol]
   Genes: g.244860.CDS.545

79. lactose transport via ABC system (import)
   ATP [cytosol] + Water [cytosol] + Lactose [extracellular space] -> ADP [cytosol] + proton [cytosol] + Lactose [cytosol] + hydrogenphosphate [cytosol]

80. Lactose transport via proton symport
   proton [extracellular space] + Lactose [extracellular space] <-> proton [cytosol] + Lactose [cytosol]
   Genes: g.244860.CDS.853

81. L-leucine reversible transport via proton symport
   proton [extracellular space] + L-leucine [extracellular space] <-> proton [cytosol] + L-leucine [cytosol]

82. L-lysine transport via ABC system, EC 3.6.3.21
   ATP [cytosol] + Water [cytosol] + L-lysinium(1+) [extracellular space] -> ADP [cytosol] + proton [cytosol] + L-lysinium(1+) [cytosol] + hydrogenphosphate [cytosol]
   Genes: g.244860.CDS.1248

83. L-lysine reversible transport via proton symport
   proton [extracellular space] + L-lysinium(1+) [extracellular space] <-> proton [cytosol] + L-lysinium(1+) [cytosol]
   Genes: g.244860.CDS.1211 or g.244860.CDS.1126

84. L-Lactate Reversible Transport via Proton Symport
   proton [extracellular space] + (S)-lactate [extracellular space] <-> proton [cytosol] + (S)-lactate [cytosol]

85. maltohexaose transport via ABC system
   ATP [cytosol] + Water [cytosol] + Maltohexaose [extracellular space] -> ADP [cytosol] + proton [cytosol] + Maltohexaose [cytosol] + hydrogenphosphate [cytosol]
   Genes: g.244860.CDS.1352

86. Maltotriose transport via ABC system, EC 3.6.3
   ATP [cytosol] + Water [cytosol] + maltotriose [extracellular space] -> ADP [cytosol] + proton [cytosol] + maltotriose [cytosol] + hydrogenphosphate [cytosol]
   Genes: unknown genes and g.244860.CDS.1352 and unknown gene

87. maltose transport via ABC system, EC 3.6.3.19
   ATP [cytosol] + Water [cytosol] + Maltose [extracellular space] -> ADP [cytosol] + proton [cytosol] + Maltose [cytosol] + hydrogenphosphate [cytosol]
   Genes: g.244860.CDS.1352 or ((g.244860.CDS.222 or g.244860.CDS.442 or g.244860.CDS.983 or g.244860.CDS.980 or g.244860.CDS.1404 or g.244860.CDS.84) and (g.244860.CDS.373 or g.244860.CDS.701 or g.244860.CDS.211 or g.244860.CDS.843 or g.244860.CDS.844 or g.244860.CDS.1260 or g.244860.CDS.52) and (g.244860.CDS.992 or g.244860.CDS.366 or g.244860.CDS.657 or g.244860.CDS.1046))

88. mannotriose transport via ABC transporter
   ATP [cytosol] + Water [cytosol] + mannotriose (beta-1,4) [extracellular space] -> ADP [cytosol] + proton [cytosol] + mannotriose (beta-1,4) [cytosol] + hydrogenphosphate [cytosol]

89. mannose transport via ABC transporter
   ATP [cytosol] + Water [cytosol] + D-Mannose [extracellular space] -> ADP [cytosol] + proton [cytosol] + D-Mannose [cytosol] + hydrogenphosphate [cytosol]

90. melibiose transport via ABC system (import)
   ATP [cytosol] + Water [cytosol] + Melibiose [extracellular space] -> ADP [cytosol] + proton [cytosol] + Melibiose [cytosol] + hydrogenphosphate [cytosol]

91. L-methionyl-L-alanine transport via ABC system
   ATP [cytosol] + Water [cytosol] + L-methionyl-L-alanine [extracellular space] -> ADP [cytosol] + proton [cytosol] + L-methionyl-L-alanine [cytosol] + hydrogenphosphate [cytosol]
   Genes: g.244860.CDS.1330 or (g.244860.CDS.225 or g.244860.CDS.384 or g.244860.CDS.1128) or g.244860.CDS.1199

92. D-methionine transport via ABC system
   ATP [cytosol] + Water [cytosol] + D-Methionine [extracellular space] -> ADP [cytosol] + proton [cytosol] + D-Methionine [cytosol] + hydrogenphosphate [cytosol]
   Genes: g.244860.CDS.114 and g.244860.CDS.4 and (g.244860.CDS.256 or g.244860.CDS.936)

93. L-methionine S-oxide transport via ABC system
   ATP [cytosol] + Water [cytosol] + L-Methionine Sulfoxide [extracellular space] -> ADP [cytosol] + proton [cytosol] + L-Methionine Sulfoxide [cytosol] + hydrogenphosphate [cytosol]
   Genes: g.244860.CDS.114 and g.244860.CDS.4 and (g.244860.CDS.936 or g.244860.CDS.256)

94. L-methionine-S-oxide reductase, reversible
   L-Methionine Sulfoxide + Reduced thioredoxin <-> Water + L-methionine + Oxidized thioredoxin  (cytosol)
   Genes: g.244860.CDS.945

95. L-methionine reversible transport via proton symport
   proton [extracellular space] + L-methionine [extracellular space] <-> proton [cytosol] + L-methionine [cytosol]

96. L-methionine R-oxide transport via ABC system
   ATP [cytosol] + Water [cytosol] + L-methionine-R-sulfoxide [extracellular space] -> ADP [cytosol] + proton [cytosol] + L-methionine-R-sulfoxide [cytosol] + hydrogenphosphate [cytosol]
   Genes: g.244860.CDS.114 and g.244860.CDS.4 and (g.244860.CDS.936 or g.244860.CDS.256)

97. L-methionine transport via ABC system
   ATP [cytosol] + Water [cytosol] + L-methionine [extracellular space] -> ADP [cytosol] + proton [cytosol] + L-methionine [cytosol] + hydrogenphosphate [cytosol]
   Genes: g.244860.CDS.114 and (g.244860.CDS.256 or g.244860.CDS.936) and g.244860.CDS.4

98. Menaquinone Secretion/ Uptake (Menaquinone 8)
   Menaquinone 8 [cytosol] <-> Menaquinone 8 [extracellular space]

99. manganese transport in via proton symport
   proton [extracellular space] + Mn2+ [extracellular space] -> proton [cytosol] + Mn2+ [cytosol]
   Genes: g.244860.CDS.437

100. Nicotinic acid transport by proton symport reversible
   proton [cytosol] + Nicotinate [cytosol] <-> proton [extracellular space] + Nicotinate [extracellular space]

101. Sodium Proton Antiporter (H:Na Is 1:1)
   proton [extracellular space] + Sodium [cytosol] <-> proton [cytosol] + Sodium [extracellular space]
   Genes: g.244860.CDS.464 or g.244860.CDS.964 or (g.244860.CDS.964 and unknown gene)

102. Transport of Ammonium ion
   Ammonium [extracellular space] <-> Ammonium [cytosol]
   Genes: g.244860.CDS.1124

103. nitrite transport in via proton symport, reversible
   proton [extracellular space] + Nitrite [extracellular space] <-> proton [cytosol] + Nitrite [cytosol]
   Genes: g.244860.CDS.935

104. O2 Transport (Diffusion)
   O2 [extracellular space] <-> O2 [cytosol]
   Genes: unknown gene

105. Octadecanoate transport via proton symport
   proton [extracellular space] + octadecanoate (n-C18:0) [extracellular space] -> proton [cytosol] + octadecanoate (n-C18:0) [cytosol]
   Genes: unknown gene

106. Lead (Pb+2) ABC transporter
   ATP [cytosol] + Water [cytosol] + Lead [cytosol] -> ADP [cytosol] + proton [cytosol] + Lead [extracellular space] + hydrogenphosphate [cytosol]
   Genes: g.244860.CDS.1236 or g.244860.CDS.391 or g.244860.CDS.215

107. L-phenylalanine reversible transport via proton symport
   proton [extracellular space] + L-phenylalanine [extracellular space] <-> proton [cytosol] + L-phenylalanine [cytosol]
   Genes: g.244860.CDS.1269 and unknown gene

108. phosphate transport via ABC system, EC 3.6.3.27
   ATP [cytosol] + Water [cytosol] + hydrogenphosphate [extracellular space] -> ADP [cytosol] + proton [cytosol] + 2 hydrogenphosphate [cytosol]
   Genes: g.244860.CDS.9 and g.244860.CDS.77 and g.244860.CDS.192 and g.244860.CDS.64

109. Pantothenate transport via ECF transporter
   ATP [cytosol] + Water [cytosol] + (R)-Pantothenate [extracellular space] -> ADP [cytosol] + proton [cytosol] + hydrogenphosphate [cytosol] + (R)-Pantothenate [cytosol]

110. propionate transporter, irreversible
   propionate [cytosol] -> propionate [extracellular space]

111. Transport of Proline via Pat4
   L-proline [extracellular space] <-> L-proline [cytosol]
   Genes: g.244860.CDS.1272

112. L proline transport in via proton symport
   proton [extracellular space] + L-proline [extracellular space] -> proton [cytosol] + L-proline [cytosol]
   Genes: g.244860.CDS.1272

113. Pyridoxamine transport via ECF transporter
   ATP [cytosol] + Water [cytosol] + Pyridoxamine [extracellular space] -> ADP [cytosol] + proton [cytosol] + hydrogenphosphate [cytosol] + Pyridoxamine [cytosol]

114. Pyridoxine transport via ECF transporter
   ATP [cytosol] + Water [cytosol] + Pyridoxine [extracellular space] -> ADP [cytosol] + proton [cytosol] + hydrogenphosphate [cytosol] + Pyridoxine [cytosol]

115. Pyridoxal transport via ECF transporter
   ATP [cytosol] + Water [cytosol] + Pyridoxal [extracellular space] -> ADP [cytosol] + proton [cytosol] + hydrogenphosphate [cytosol] + Pyridoxal [cytosol]

116. Ubiquinone-8 uptake via ABC transporter
   ATP [cytosol] + Water [cytosol] + Ubiquinone-8 [extracellular space] -> ADP [cytosol] + proton [cytosol] + hydrogenphosphate [cytosol] + Ubiquinone-8 [cytosol]

117. raffinose transport via ABC system (import)
   ATP [cytosol] + Water [cytosol] + Raffinose [extracellular space] -> ADP [cytosol] + proton [cytosol] + hydrogenphosphate [cytosol] + Raffinose [cytosol]

118. riboflavin transport in via proton symport reversible
   proton [extracellular space] + Riboflavin [extracellular space] <-> proton [cytosol] + Riboflavin [cytosol]
   Genes: g.244860.CDS.752

119. D-ribose transport via ABC system, EC 3.6.3.17
   ATP [cytosol] + Water [cytosol] + D-ribose [extracellular space] -> ADP [cytosol] + proton [cytosol] + hydrogenphosphate [cytosol] + D-ribose [cytosol]

120. salicin transport via PEP:Pyr PTS
   Phosphoenolpyruvate [cytosol] + Salicin [extracellular space] -> pyruvate [cytosol] + Salicin 6-phosphate [cytosol]

121. L-serine reversible transport via proton symport
   proton [extracellular space] + L-serine [extracellular space] <-> proton [cytosol] + L-serine [cytosol]

122. Siroheme transport via ABC system
   ATP [cytosol] + Water [cytosol] + Siroheme [extracellular space] -> ADP [cytosol] + proton [cytosol] + hydrogenphosphate [cytosol] + Siroheme [cytosol]

123. sulfate transport in via proton symport
   proton [extracellular space] + sulfate [extracellular space] <-> proton [cytosol] + sulfate [cytosol]
   Genes: unknown gene

124. spermidine transport via ABC system, EC 3.6.3.31
   ATP [cytosol] + Water [cytosol] + Spermidine [extracellular space] -> ADP [cytosol] + proton [cytosol] + hydrogenphosphate [cytosol] + Spermidine [cytosol]
   Genes: unknown gene

125. Dopamine transport out via proton symport
   proton [cytosol] + serotonin(1+) [cytosol] -> proton [extracellular space] + serotonin(1+) [extracellular space]

126. stachyose transport via ABC system (import)
   ATP [cytosol] + Water [cytosol] + Stachyose [extracellular space] -> ADP [cytosol] + proton [cytosol] + hydrogenphosphate [cytosol] + Stachyose [cytosol]

127. succinate transport via proton symport
   proton [extracellular space] + Succinate [extracellular space] <-> proton [cytosol] + Succinate [cytosol]

128. sucrose transport in via proton symport
   proton [extracellular space] + Sucrose [extracellular space] -> proton [cytosol] + Sucrose [cytosol]

129. Thymidine Transport in via Proton Symport Reversible
   proton [extracellular space] + Thymidine [extracellular space] <-> proton [cytosol] + Thymidine [cytosol]

130. thiamine transport via ABC system
   ATP [cytosol] + Water [cytosol] + Thiamin [extracellular space] -> ADP [cytosol] + proton [cytosol] + hydrogenphosphate [cytosol] + Thiamin [cytosol]
   Genes: g.244860.CDS.742 and unknown genes

131. Thiamine Transport in via Proton Antiport
   proton [cytosol] + Thiamin [extracellular space] <-> proton [extracellular space] + Thiamin [cytosol]
   Genes: g.244860.CDS.389

132. L-threonine reversible transport via proton symport
   proton [extracellular space] + L-threonine [extracellular space] <-> proton [cytosol] + L-threonine [cytosol]

133. trehalose  transport via ABC system
   ATP [cytosol] + Water [cytosol] + Trehalose [extracellular space] -> ADP [cytosol] + proton [cytosol] + hydrogenphosphate [cytosol] + Trehalose [cytosol]

134. L-tryptophan reversible transport via proton symport
   proton [extracellular space] + L-tryptophan [extracellular space] <-> proton [cytosol] + L-tryptophan [cytosol]
   Genes: g.244860.CDS.1269

135. Tryptamine transport out via proton symport
   proton [cytosol] + tryptaminium [cytosol] -> proton [extracellular space] + tryptaminium [extracellular space]

136. Tetradecanoate transport via proton symport
   proton [extracellular space] + tetradecanoate (n-C14:0) [extracellular space] -> proton [cytosol] + tetradecanoate (n-C14:0) [cytosol]
   Genes: unknown gene

137. Tetradecanoate (Transport)
   tetradecanoate (n-C14:0) [extracellular space] <-> tetradecanoate (n-C14:0) [cytosol]

138. Tyramine transport in via proton symport reversible
   proton [extracellular space] + tyraminium [extracellular space] <-> proton [cytosol] + tyraminium [cytosol]

139. L-tyrosine reversible transport via proton symport
   proton [extracellular space] + L-tyrosine [extracellular space] <-> proton [cytosol] + L-tyrosine [cytosol]
   Genes: g.244860.CDS.1269

140. uracil transport in via proton symport
   proton [extracellular space] + uracil [extracellular space] -> proton [cytosol] + uracil [cytosol]
   Genes: g.244860.CDS.389

141. Uridine Transport in via Proton Symport Reversible
   proton [extracellular space] + Uridine [extracellular space] <-> proton [cytosol] + Uridine [cytosol]

142. L-valine reversible transport via proton symport
   proton [extracellular space] + L-valine [extracellular space] <-> proton [cytosol] + L-valine [cytosol]

143. xanthine transport in via proton symport
   proton [extracellular space] + Xanthine [extracellular space] -> proton [cytosol] + Xanthine [cytosol]
   Genes: g.244860.CDS.260

144. D-xylose transport via ABC system
   ATP [cytosol] + Water [cytosol] + aldehydo-D-xylose [extracellular space] -> ADP [cytosol] + proton [cytosol] + hydrogenphosphate [cytosol] + aldehydo-D-xylose [cytosol]

145. Major Facilitator (Mfs) Tcdb:2.A.18.6.3
   L-glutamate(1-) [extracellular space] + Sodium [extracellular space] -> L-glutamate(1-) [cytosol] + Sodium [cytosol]
   Genes: g.244860.CDS.117

146. Major Facilitator(MFS) TCDB:2.A.1.14.6
   Chloride [extracellular space] <-> Chloride [cytosol]
   Genes: g.244860.CDS.639

147. Copper transport via ABC system, EC 3.6.3.4
   ATP [cytosol] + Cu2+ [extracellular space] + Water [cytosol] -> ADP [cytosol] + Cu2+ [cytosol] + proton [cytosol] + hydrogenphosphate [cytosol]
   Genes: g.244860.CDS.215 or g.244860.CDS.391 or g.244860.CDS.1236

148. Copper export via ATPase, EC 3.6.3, 3.6.3.4
   ATP [cytosol] + Cu2+ [cytosol] + Water [cytosol] -> ADP [cytosol] + Cu2+ [extracellular space] + proton [cytosol] + hydrogenphosphate [cytosol]
   Genes: g.244860.CDS.1236 or g.244860.CDS.391 or g.244860.CDS.215

149. magnesium transport via ABC system, EC 3.6.3.2
   ATP [cytosol] + Water [cytosol] + magnesium [extracellular space] -> ADP [cytosol] + proton [cytosol] + magnesium [cytosol] + hydrogenphosphate [cytosol]
   Genes: unknown gene

150. magnesium transport in/out via permease (no H+)
   magnesium [cytosol] <-> magnesium [extracellular space]
   Genes: g.244860.CDS.920

Subsystem: Transport, extracellular